One subsystem of AC (cumbof/muODE), a genome-scale metabolic model of an organism or community that the file does not name: 3 reactions and 1 gene.

reaction | equation | compartment | EC | gene rule | PMID
malonyl-CoA carboxy-lyase (acetyl-CoA-forming) | H+ + Malonyl-CoA -> CO2 + Acetyl-CoA | cytosol | 4.1.1.9 | CP102254_1_3120 | -
Methylmalonyl-CoA carboxy-lyase | Methylmalonyl-CoA -> CO2 + Propionyl-CoA | cytosol | 4.1.1.9 | CP102254_1_3120 | -
methylmalonyl-CoA carboxy-lyase | H+ + L-methylmalonyl-CoA -> CO2 + Propionyl-CoA | cytosol | 4.1.1.9 | CP102254_1_3120 | -

Subsystem: curacin A biosynthesis